Organism: Homo sapiens
Category: Metabolic

Steps:
1. NADH + Dihydroxyacetone phosphate + Hydrogen Ion => NAD + Glycerol 3-phosphate; catalyst: Glycerol-3-phosphate dehydrogenase [NAD(+)], cytoplasmic (GPD1)
2. Tetracosanoyl-CoA + Glycerol 3-phosphate => Coenzyme A + LPA(24:0/0:0); catalyst: Glycerol-3-phosphate acyltransferase 1, mitochondrial (GPAM)
3. LPA(24:0/0:0) + Erucoyl-CoA => Coenzyme A + PA(24:0/22:1(13Z)); catalyst: 1-acyl-sn-glycerol-3-phosphate acyltransferase alpha (AGPAT1)
4. Water + PA(24:0/22:1(13Z)) => DG(24:0/22:1(13Z)/0:0) + Phosphate; catalyst: Phosphatidate phosphatase LPIN1 (LPIN1)
5. DG(24:0/22:1(13Z)/0:0) + Eicosapentaenoyl-CoA => Coenzyme A + TG(24:0/22:1(13Z)/20:5(5Z,8Z,11Z,14Z,17Z)); catalyst: Diacylglycerol O-acyltransferase 1 (DGAT1)

Linked pathways:
Glycolysis via Dihydroxyacetone phosphate

Proteins:
Glycerol-3-phosphate acyltransferase 1, mitochondrial (GPAM, Q9HCL2); Glycerol-3-phosphate dehydrogenase [NAD(+)], cytoplasmic (GPD1, P21695); 1-acyl-sn-glycerol-3-phosphate acyltransferase alpha (AGPAT1, Q99943); Diacylglycerol O-acyltransferase 1 (DGAT1, O75907); Phosphatidate phosphatase LPIN1 (LPIN1, Q14693)

Metabolites:
Coenzyme A; DG(24:0/22:1(13Z)/0:0); Dihydroxyacetone phosphate; Eicosapentaenoyl-CoA; Erucoyl-CoA; Glycerol 3-phosphate; Hydrogen Ion; LPA(24:0/0:0); NAD; NADH; PA(24:0/22:1(13Z)); Phosphate; TG(24:0/22:1(13Z)/20:5(5Z,8Z,11Z,14Z,17Z)); Tetracosanoyl-CoA; Water

Description:
A triglyceride (TG, triacylglycerol, TAG, or triacylglyceride) is an ester derived from glycerol and three fatty acids. Triglycerides are the main constituents of body fat in humans and other animals, as well as vegetable fat. They are also present in the blood to enable the bidirectional transference of adipose fat and blood glucose from the liver, and are a major component of human skin oils. (Wikipedia) De novo biosynthesis of triglycerides is also known as the phosphatidic acid pathway, and it is mainly associated with the liver and adipose tissue. All membrane-localized enzymes are coloured dark green in the image. First, dihydroxyacetone phosphate (or glycerone phosphate) from glycolysis is used by the cytosolic enzyme glycerol-3-phosphate dehydrogenase [NAD(+)] to synthesize sn-glycerol 3-phosphate. Second, the mitochondrial outer membrane enzyme glycerol-3-phosphate acyltransferase esterifies an acyl-group to the sn-1 position of sn-glycerol 3-phosphate to form 1-acyl-sn-glycerol 3-phosphate (lysophosphatidic acid or LPA). The next three steps are localized to the endoplasmic reticulum membrane. The enzyme 1-acyl-sn-glycerol-3-phosphate acyltransferase converts LPA into phosphatidic acid (1,2-diacyl-sn-glycerol 3-phosphate) by esterifying an acyl-group to the sn-2 position of the glycerol backbone. Next, magnesium-dependent phosphatidate phosphatase catalyzes the conversion of phosphatidic acid into diacylglycerol. Last, the enzyme diacylglycerol O-acyltransferase synthesizes triacylglycerol from diacylglycerol and a fatty acyl-CoA.

References:
PMID 18238778, PMID 21873652, PMID 16214399, PMID 8944226, PMID 24549054, PMID 7772607, PMID 14702039, PMID 17974005

Pathway: De Novo Triacylglycerol Biosynthesis TG(24:0/22:1(13Z)/20:5(5Z,8Z,11Z,14Z,17Z)) (SMP0020363, PW021238)